staphylopine biosynthesis in an organism or community that the file does not name
Subsystem of E_rectale_ATCC33656 (cumbof/muODE), a genome-scale metabolic model of an organism or community that the file does not name. It holds 5 reactions and 2 genes.

- L-Glutamine <-> D-Glutamine in the cytosol. glutamine racemase (EC 5.1.1.10, 5.1.1.1), encoded by NC_012781_1_1737 or NC_012781_1_2060. KEGG R00579; MetaNetX MNXR106589.
- L-Serine <-> D-Serine in the cytosol. serine racemase (EC 5.1.1.10, 5.1.1.1), encoded by NC_012781_1_1737 or NC_012781_1_2060. KEGG R00589; MetaNetX MNXR104348.
- Ornithine <-> D-Ornithine in the cytosol. ornithine racemase (EC 5.1.1.10, 5.1.1.1), encoded by NC_012781_1_1737 or NC_012781_1_2060. KEGG R00672; MetaNetX MNXR106636.
- L-Cysteine <-> D-Cysteine in the cytosol. 2-Amino-3-mercaptopropionic acid racemase (EC 5.1.1.10, 5.1.1.1), encoded by NC_012781_1_1737 or NC_012781_1_2060. KEGG R00903; MetaNetX MNXR106740.
- L-Amino acid <-> D-Amino acid in the cytosol. amino-acid racemase (EC 5.1.1.10, 5.1.1.1), encoded by NC_012781_1_1737 or NC_012781_1_2060. KEGG R01265; MetaNetX MNXR106895.